Naphthalene degradation - Pseudomonas aeruginosa LESB58
KEGG pathway pag00626
Organism: Pseudomonas aeruginosa LESB58 (Prokaryotes > Bacteria > other Gammaproteobacteria > Pseudomonas)
Projected from a reference pathway through KEGG orthologs, so not all of it need apply to this organism.
Class: Metabolism > Xenobiotics biodegradation and metabolism

Reactions:
* 1-Hydroxymethylnaphthalene => 1-Naphthaldehyde. 1-Hydroxymethylnaphthalene + NAD+ <=> 1-Naphthaldehyde + NADH + H+ (R06917, EC 1.1.1.1). Catalysed by S-(hydroxymethyl)glutathione dehydrogenase / alcohol dehydrogenase: adhC (PLES_14061); alcohol dehydrogenase, propanol-preferring: adhA (PLES_58221).
* (2-Naphthyl)methanol => 2-Naphthaldehyde. (2-Naphthyl)methanol + NAD+ <=> 2-Naphthaldehyde + NADH + H+ (R06927, EC 1.1.1.1). Catalysed by S-(hydroxymethyl)glutathione dehydrogenase / alcohol dehydrogenase: adhC; alcohol dehydrogenase, propanol-preferring: adhA.

Compounds on the reference map, across all species:
Catechol; Succinyl-CoA; 2,5-Dihydroxybenzoate; Salicylate; Naphthalene; (2-Naphthyl)methanol; 2,3-Dihydroxytoluene; Naphthalene-1,2-diol; 1-Hydroxy-2-naphthoate; cis-1,2-Dihydronaphthalene-1,2-diol; Salicylaldehyde; trans-o-Hydroxybenzylidenepyruvate; 2-Hydroxychromene-2-carboxylate; 4-Methylcatechol; 1-Methylnaphthalene; cis-1,2-Dihydroxy-1,2-dihydro-8-methylnaphthalene; 1,2-Dihydroxy-8-methylnaphthalene; 2-Hydroxy-8-methylchromene-2-carboxylate; 2-Hydroxy-3-methylbenzalpyruvate; 3-Methylsalicylaldehyde; 3-Methylsalicylate; 1-Hydroxymethylnaphthalene; 1-Naphthaldehyde; 1-Naphthoic acid; cis-1,2-Dihydroxy-1,2-dihydro-8-carboxynaphthalene; 1,2-Dihydroxy-8-carboxynaphthalene; 2-Carboxy-2-hydroxy-8-carboxychromene; 2-Hydroxy-3-carboxybenzalpyruvate; 3-Formylsalicylic acid; 2-Hydroxyisophthalic acid; 2-Methylnaphthalene; 2-Naphthaldehyde; 4-Formylsalicylic acid; 2-Naphthoic acid; cis-1,2-Dihydroxy-1,2-dihydro-7-methylnaphthalene; 4-Methylsalicylate; cis-1,2-Dihydroxy-1,2-dihydro-7-hydroxymethylnaphthalene; 1,2-Dihydroxy-7-hydroxymethylnaphthalene; 2-Hydroxy-7-hydroxymethylchromene-2-carboxylate; 2-Hydroxy-4-hydroxymethylbenzalpyruvate; 4-Hydroxymethylsalicylaldehyde; 4-Hydroxymethylsalicylate; 4-Hydroxymethylcatechol; 5,6,7,8-Tetrahydro-2-naphthoic acid; cis-2-Carboxycyclohexyl-acetic acid; Decahydro-2-naphthoic acid; Tetralin; 2-Naphtylmethylsuccinic acid; Naphthyl-2-methyl-succinyl-CoA; Naphthyl-2-methylene-succinyl-CoA; Naphthyl-2-hydroxymethyl-succinyl CoA; Naphthyl-2-oxomethyl-succinyl-CoA; 2-Naphthoyl-CoA; 1,6-Naphthalenedisulfonic acid; 2,6-Naphthalenedisulfonic acid; 1,2-Dihydroxynaphthalene-6-sulfonate; (Z)-4-(2-Hydroxy-5-sulfonatophenyl)-2-oxo-3-butenoate; 5-Sulfosalicylate; 1-Naphthalenesulfonic acid; 2-Naphthalenesulfonic acid

Related pathways:
* Tyrosine metabolism; Benzoate degradation; Xylene degradation
